One subsystem of AGORA 1.03 Brevibacillus brevis NBRC 100599, a genome-scale metabolic model of Brevibacillus brevis NBRC 100599: 69 reactions and 40 genes.

reaction | equation | compartment | EC | gene rule | PMID
2,3-Cyclic UMP 3-nucleotidohydrolase | 2,3-cyclic UMP(1-) + Water => 3-UMP(2-) + proton | cytosol | - | g.1051.peg.652 | -
2,3-Cyclic CMP 3-nucleotidohydrolase | 2,3-Cyclic CMP + Water => 3-cmp + proton | cytosol | - | g.1051.peg.652 | -
2,3-Cyclic AMP 3-nucleotidohydrolase | 2,3-Cyclic AMP + Water => 3-AMP(2-) + proton | cytosol | - | g.1051.peg.652 | -
2,3-Cyclic GMP 3-nucleotidohydrolase | 2,3-Cyclic GMP + Water => 3-GMP + proton | cytosol | - | g.1051.peg.652 | -
Adenylate Kinase | AMP + ATP <=> 2 ADP | cytosol | 2.7.4.3 | 358681.3.peg.245 | -
Adentylate Kinase (GTP) | AMP + GTP <=> ADP + GDP | cytosol | 2.7.4.10, 2.7.4.4 | 358681.3.peg.245 | -
Adenylate Cyclase | ATP => 3,5-cyclic AMP(1-) + Diphosphate | cytosol | 4.6.1.1 | g.1051.peg.3415 or g.1051.peg.3415 | -
ADPribose Diphosphatase | ADPribose + Water => AMP + 2 proton + alpha-D-Ribose 5-phosphate | cytosol | 3.6.1.13 | g.1051.peg.775 or g.1051.peg.1179 | -
Adenylyl-Selenate Kinase | Adenylylselenate + ATP => 3-Phosphoadenylylselenate + ADP + proton | cytosol | 2.7.1.25 | 358681.3.peg.4231 | -
Adenylyl-Sulfate Kinase | 5-adenylyl sulfate(2-) + ATP => ADP + proton + Phosphoadenosine phosphosulfate | cytosol | 2.7.1.25 | 358681.3.peg.4231 | -
Adenylosuccinate Synthase | L-aspartate(1-) + GTP + IMP => N6-(1,2-Dicarboxyethyl)-AMP + GDP + 2 proton + hydrogenphosphate | cytosol | 6.3.4.4 | 358681.3.peg.5853 | -
3, 5-Bisphosphate Nucleotidase | Water + adenosine 3,5-bismonophosphate(4-) => AMP + hydrogenphosphate | cytosol | 3.1.3.7, 3.1.3.97 | unknown gene | -
ATPcytidine 5-Phosphotransferase | ATP + Cytidine => ADP + CMP + proton | cytosol | 2.7.1.213, 2.7.1.48 | g.1051.peg.642 | -
cytidine kinase (GTP) | Cytidine + GTP => CMP + GDP + proton | cytosol | 2.7.1.213, 2.7.1.48 | g.1051.peg.642 | -
Cytidylate Kinase (CMP) | ATP + CMP <=> ADP + CDP | cytosol | 2.7.4.14, 2.7.4.25 | g.1051.peg.1079 | -
adenylate kinase (CTP) | AMP + CTP <=> ADP + CDP | cytosol | - | 358681.3.peg.245 | -
Nucleoside-Diphosphate Kinase (ATP:CDP) | ATP + CDP <=> ADP + CTP | cytosol | 2.7.4.6 | g.1051.peg.1132 | -
Ribonucleoside-Diphosphate Reductase (CDP) | CDP + Reduced thioredoxin => dCDP + Water + Oxidized thioredoxin | cytosol | 1.17.4.1 | g.1051.peg.2550 and g.1051.peg.2480 and g.1051.peg.2181 | -
adenylate kinase (dCTP) | AMP + dCTP <=> ADP + dCDP | cytosol | - | 358681.3.peg.245 | -
Cytidylate Kinase (dCMP) | ATP + dCMP <=> ADP + dCDP | cytosol | 2.7.4.13, 2.7.4.14, 2.7.4.25 | g.1051.peg.1079 | -
Nucleoside-Diphosphate Kinase (ATP:dCDP) | ATP + dCDP <=> ADP + dCTP | cytosol | 2.7.4.6 | g.1051.peg.1132 | -
Deoxyuridine Kinase (ATP:Deoxyuridine) | ATP + Deoxyuridine => ADP + dUMP + proton | cytosol | 2.7.1.145, 2.7.1.21 | g.1051.peg.4721 | -
Thymidylate Synthase | dUMP + 5,10-Methylenetetrahydrofolate => 7,8-Dihydrofolate + dTMP | cytosol | 2.1.1.45 | g.1051.peg.3397 | -
DTMP Kinase | ATP + dTMP => ADP + dTDP | cytosol | 2.7.4.12, 2.7.4.13, 2.7.4.9 | g.1051.peg.5563 | -
adenylate kinase (dTTP) | AMP + dTTP <=> ADP + dTDP | cytosol | - | 358681.3.peg.245 | -
Nucleoside-Diphosphate Kinase (ATP:dTDP) | ATP + dTDP <=> ADP + dTTP | cytosol | 2.7.4.6 | g.1051.peg.1132 | -
ATP:dUMP Phosphotransferase | ATP + dUMP <=> ADP + dUDP | cytosol | - | g.1051.peg.3841 | -
adenylate kinase (dUTP) | AMP + dUTP <=> ADP + dUDP | cytosol | - | 358681.3.peg.245 | -
Nucleoside-Diphosphate Kinase (ATP:dUDP) | ATP + dUDP <=> ADP + dUTP | cytosol | 2.7.4.6 | g.1051.peg.1132 | -
Deoxyuridine Phosphorylase | Deoxyuridine + hydrogenphosphate <=> 2-Deoxy-D-ribose 1-phosphate + uracil | cytosol | 2.4.2.1, 2.4.2.2, 2.4.2.3 | (g.1051.peg.1418 or g.1051.peg.2159) or g.1051.peg.1069 | -
IMP Dehydrogenase | Water + IMP + Nicotinamide adenine dinucleotide => proton + Nicotinamide adenine dinucleotide - reduced + Xanthosine 5-phosphate | cytosol | 1.1.1.205 | 358681.3.peg.14 or 358681.3.peg.660 | -
GMP Synthase | ATP + L-glutamine + Water + Xanthosine 5-phosphate => AMP + L-glutamate(1-) + GMP + 2 proton + Diphosphate | cytosol | 6.3.5.2 | 358681.3.peg.529 | -
Guanylate Kinase (GMP:ATP) | ATP + GMP <=> ADP + GDP | cytosol | 2.7.4.8 | g.1051.peg.3841 or g.1051.peg.3841 | -
guanylate kinase (GMPdATP) | dATP + GMP <=> dADP + GDP | cytosol | 2.7.4.8 | g.1051.peg.3841 | -
adenylate kinase (dATP) | AMP + dATP <=> ADP + dADP | cytosol | - | 358681.3.peg.245 | -
Nucleoside-Diphosphate Kinase (ATP:dADP) | ATP + dADP <=> ADP + dATP | cytosol | 2.7.4.6 | g.1051.peg.1132 | -
ATP:AMP Phosphotransferase Ec:2.7.4.11 | ATP + dAMP(2-) <=> ADP + dADP | cytosol | - | g.1051.peg.1723 | -
5-Nucleotidase (GMP) | GMP + Water => Guanosine + hydrogenphosphate | cytosol | 3.1.3.5 | g.1051.peg.928 | -
Guanosine ribohydrolase | Guanosine + Water => Guanine + D-ribose | cytosol | 3.2.2.1, 3.2.2.8 | g.1051.peg.559 or g.1051.peg.5837 or g.1051.peg.662 | -
Guanosine Aminohydrolase | Guanosine + Water + proton <=> Ammonium + xanthosine | cytosol | 3.5.4.15 | g.1051.peg.4351 | -
Purine-Nucleoside Phosphorylase (Xanthosine) | hydrogenphosphate + xanthosine <=> alpha-D-Ribose 1-phosphate + Xanthine | cytosol | 2.4.2.-, 2.4.2.1 | g.1051.peg.1418 or g.1051.peg.2159 | -
Purine-Nucleoside Phosphorylase (Adenosine) | Adenosine + hydrogenphosphate <=> Adenine + alpha-D-Ribose 1-phosphate | cytosol | 2.4.2.1 | g.1051.peg.2159 or g.1051.peg.1418 | -
adenine deaminase | Adenine + Water + proton => Hypoxanthine + Ammonium | cytosol | 3.5.4.2 | g.1051.peg.5081 or g.1051.peg.213 or g.1051.peg.5423 | -
Xanthosine hydrolase | Water + xanthosine => D-ribose + Xanthine | cytosol | 3.2.2.1 | g.1051.peg.5837 or g.1051.peg.662 or g.1051.peg.559 | -
5-Nucleotidase (XMP) | Water + Xanthosine 5-phosphate => hydrogenphosphate + xanthosine | cytosol | 3.1.3.5 | g.1051.peg.928 | -
Inosine hydrolase | Water + Inosine => Hypoxanthine + D-ribose | cytosol | 3.2.2.1, 3.2.2.2, 3.2.2.8 | g.1051.peg.5837 or g.1051.peg.662 or g.1051.peg.559 | -
Nucleoside-Diphosphate Kinase (ATP:GDP) | ATP + GDP <=> ADP + GTP | cytosol | 2.7.4.6 | g.1051.peg.1132 | -
Nucleoside-Diphosphate Kinase (ATP:UDP) | ATP + UDP <=> ADP + UTP | cytosol | 2.7.4.6 | 358681.3.peg.2452 | -
CTP Synthase (NH3) | ATP + Ammonium + UTP => ADP + CTP + 2 proton + hydrogenphosphate | cytosol | 6.3.4.2 | g.1051.peg.4261 or g.1051.peg.4504 | -
UTPcytidine 5-phosphotransferase | Cytidine + UTP => CMP + proton + UDP | cytosol | - | g.1051.peg.642 | -
Uridine triphosphate:AMP phosphotransferase | AMP + UTP <=> ADP + UDP | cytosol | - | 358681.3.peg.245 | -
5-Nucleotidase (AMP) | AMP + Water => Adenosine + hydrogenphosphate | cytosol | 3.1.3.5 | g.1051.peg.928 | -
Adenosine Kinase | Adenosine + ATP => ADP + AMP + proton | cytosol | 2.7.1.20, 2.7.1.74 | g.1051.peg.260 | -
Ribonucleoside-Diphosphate Reductase (ADP) | ADP + Reduced thioredoxin => dADP + Water + Oxidized thioredoxin | cytosol | 1.17.4.1 | g.1051.peg.2550 and g.1051.peg.2480 and g.1051.peg.2181 | -
Ribonucleoside-Diphosphate Reductase (GDP) | GDP + Reduced thioredoxin => dGDP + Water + Oxidized thioredoxin | cytosol | 1.17.4.1 | g.1051.peg.2181 and g.1051.peg.2550 and g.1051.peg.2480 | -
adenylate kinase (dGTP) | AMP + dGTP <=> ADP + dGDP | cytosol | - | 358681.3.peg.245 | -
Deoxyguanylate Kinase (dGMP:ATP) | ATP + dGMP <=> ADP + dGDP | cytosol | 2.7.4.12, 2.7.4.13, 2.7.4.8 | g.1051.peg.3841 or g.1051.peg.3841 | -
Nucleoside-Diphosphate Kinase (ATP:dGDP) | ATP + dGDP <=> ADP + dGTP | cytosol | 2.7.4.6 | g.1051.peg.1132 | -
Nucleoside triphosphate tripolyhydrolase | dGTP + Water => Deoxyguanosine + triphosphate(5-) | cytosol | 3.1.5.1 | g.1051.peg.4893 | -
ATP:Deoxyguanosine 5-Phosphotransferase | ATP + Deoxyguanosine => ADP + dGMP + proton | cytosol | - | (g.1051.peg.1047 and g.1051.peg.1209) or g.1051.peg.1047 | -
5-Nucleotidase (dGMP) | dGMP + Water => Deoxyguanosine + hydrogenphosphate | cytosol | 3.1.3.5, 3.1.3.89 | g.1051.peg.928 | -
adenylate kinase (Inorganic triphosphate) | AMP + triphosphate(5-) <=> ADP + Diphosphate | cytosol | 2.7.4.3 | g.1051.peg.1723 | -
Ribonucleoside-Diphosphate Reductase (UDP) | Reduced thioredoxin + UDP => dUDP + Water + Oxidized thioredoxin | cytosol | 1.17.4.1 | g.1051.peg.2181 and g.1051.peg.2550 and g.1051.peg.2480 | -
Thymidine Kinase (ATP:Thymidine) | ATP + Thymidine => ADP + dTMP + proton | cytosol | 2.7.1.145, 2.7.1.21 | g.1051.peg.4721 | -
UMP Kinase | ATP + UMP <=> ADP + UDP | cytosol | 2.7.4.14, 2.7.4.22, 2.7.4.4 | 358681.3.peg.3421 | -
ITPcytidine 5-phosphotransferase | Cytidine + ITP(3-) => CMP + proton + IDP(3-) | cytosol | - | g.1051.peg.1079 | -
Nucleoside-Diphosphate Kinase (ATP:IDP) | ATP + IDP(3-) <=> ADP + ITP(3-) | cytosol | 2.7.4.6 | g.1051.peg.1132 | -
Deoxyadenosine Kinase | ATP + 2-deoxyadenosine => ADP + dAMP(2-) + proton | cytosol | 2.7.1.145, 2.7.1.74, 2.7.1.76 | g.1051.peg.1209 and g.1051.peg.1047 | -
5-Nucleotidase (dAMP) | dAMP(2-) + Water => 2-deoxyadenosine + hydrogenphosphate | cytosol | 3.1.3.5, 3.1.3.89 | g.1051.peg.928 | -

Subsystem: Nucleotide interconversion